1352356.3 (emmamglass/PATHGENN): Drug metabolism - other enzymes
Organism: Helicobacter pylori SouthAfrica20
4 reactions and 5 genes.
The model file names no subsystems; reactions are grouped by the subsystem or pathway that their identifiers have in BiGG, VMH, KEGG or MetaCyc, so a group may be only a fragment of its pathway.
Gene identifiers with a prefix, such as hpys:HPSA20_0881, appear to be sequence matches in KEGG and can belong to other species.

1. 6-thioinosine 5'-monophosphate:NAD+ oxidoreductase, EC 1.1.1.205
   6-Thioinosine 5'-monophosphate + H2O + NAD ⇌ 6-Thioxanthine 5'-monophosphate + NADH + H+  (cytosol)
   Genes: hpys:HPSA20_0881

2. 6-Thioxanthine 5'-Monophosphate:L-Glutamine Amido-Ligase (Amp-Forming), EC 6.3.5.2
   L-Glutamine + 6-Thioxanthine 5'-monophosphate + H2O + ATP ⇌ 6-Thioguanosine monophosphate + PPi + AMP + L-Glutamate + 3 H+  (cytosol)
   Genes: hes:HPSA_05045 or hpys:HPSA20_1074

3. 5'-deoxy-5-fluorocytidine aminohydrolase, EC 3.5.4.5
   5'-Deoxy-5-fluorocytidine + H2O + H+ ⇌ Doxifluridine + NH3  (cytosol)
   Genes: dau:Daud_2046

4. alpha-fluoro-beta-ureidopropionic acid amidohydrolase, EC 3.5.1.6
   2-Fluoro-3-ureidopropionic acid + H2O + 2 H+ → alpha-Fluoro-beta-alanine + CO2 + NH3  (cytosol)
   Genes: hhe:HH_1352